Cardiolipin Biosynthesis CL(a-13:0/i-22:0/i-14:0/i-13:0)[rac] (SMP0488688)

Organism: Homo sapiens
Category: Metabolite Pathway / Metabolic

Reactions among these elements
1. Dihydroxyacetone phosphate + NADH => Glycerol 3-phosphate + NAD; catalyst: Glycerol-3-phosphate dehydrogenase [NAD(+)], cytoplasmic (GPD1)
2. Anteisotridecanoyl-CoA + Glycerol 3-phosphate => Coenzyme A + LysoPA(a-13:0/0:0); catalyst: Glycerol-3-phosphate acyltransferase (GPAM)
3. LysoPA(a-13:0/0:0) + Isodocosanoyl-CoA => PA(a-13:0/i-22:0) + Coenzyme A; catalyst: 1-Acyl-sn-glycerol-3-phosphate acyltransferase epsilon (AGPAT5)
4. Cytidine triphosphate + PA(a-13:0/i-22:0) => Pyrophosphate + CDP-DG(a-13:0/i-22:0); catalyst: Phosphatidate cytidylyltransferase 2 (CDS2)
5. CDP-DG(a-13:0/i-22:0) + Glycerol 3-phosphate => PGP(a-13:0/i-22:0) + Cytidine monophosphate; catalyst: CDP-diacylglycerol--glycerol-3-phosphate 3-phosphatidyltransferase, mitochondrial (PGS1)

Proteins
Glycerol-3-phosphate dehydrogenase [NAD(+)], cytoplasmic (GPD1, P21695); 1-Acyl-sn-glycerol-3-phosphate acyltransferase epsilon (AGPAT5, Q9NUQ2); Phosphatidate cytidylyltransferase 2 (CDS2, O95674); CDP-diacylglycerol--glycerol-3-phosphate 3-phosphatidyltransferase, mitochondrial (PGS1, Q32NB8); Phosphatidylglycerophosphatase and protein-tyrosine phosphatase 1 (PTPMT1, Q8WUK0); Cardiolipin synthase (CRLS1, Q9UJA2); Glycerol-3-phosphate acyltransferase

Genes in the diagram
GPAM

Metabolites
Anteisotridecanoyl-CoA; CDP-DG(a-13:0/i-22:0); CDP-DG(i-14:0/i-13:0); Coenzyme A; Cytidine monophosphate; Cytidine triphosphate; Dihydroxyacetone phosphate; Glycerol 3-phosphate; Hydrogen Ion; Isodocosanoyl-CoA; LysoPA(a-13:0/0:0); NAD; NADH; PA(a-13:0/i-22:0); PG(16:0/16:0); PGP(a-13:0/i-22:0); Phosphate; Pyrophosphate; Water

Summary
Cardiolipin (CL) is an important component of the inner mitochondrial membrane where it constitutes about 20% of the total lipid composition. It is essential for the optimal function of numerous enzymes that are involved in mitochondrial energy metabolism (Wikipedia). Cardiolipin biosynthesis occurs mainly in the mitochondria, but there also exists an alternative synthesis route for CDP-diacylglycerol that takes place in the endoplasmic reticulum. This second route may supplement this pathway. All membrane-localized enzymes are coloured dark green in the image. First, dihydroxyacetone phosphate (or glycerone phosphate) from glycolysis is used by the cytosolic enzyme glycerol-3-phosphate dehydrogenase [NAD(+)] to synthesize sn-glycerol 3-phosphate. Second, the mitochondrial outer membrane enzyme glycerol-3-phosphate acyltransferase esterifies an acyl-group to the sn-1 position of sn-glycerol 3-phosphate to form 1-acyl-sn-glycerol 3-phosphate (lysophosphatidic acid or LPA). Third, the enzyme 1-acyl-sn-glycerol-3-phosphate acyltransferase converts LPA into phosphatidic acid (PA or 1,2-diacyl-sn-glycerol 3-phosphate) by esterifying an acyl-group to the sn-2 position of the glycerol backbone. PA is then transferred to the inner mitochondrial membrane to continue cardiolipin synthesis. Fourth, magnesium-dependent phosphatidate cytidylyltransferase catalyzes the conversion of PA into CDP-diacylglycerol. Fifth, CDP-diacylglycerol--glycerol-3-phosphate 3-phosphatidyltransferase synthesizes phosphatidylglycerophosphate (PGP). Sixth, phosphatidylglycerophosphatase and protein-tyrosine phosphatase dephosphorylates PGP to form phosphatidylglycerol (PG). Last, cardiolipin synthase catalyzes the synthesis of cardiolipin by transferring a phosphatidyl group from a second CDP-diacylglycerol to PG. It requires a divalent metal cation cofactor.

References
PMID 16678169, PMID 21173190, PMID 22409430, PMID 18238778, PMID 24549054, PMID 7772607, PMID 14702039, PMID 17974005